One subsystem of P3_B4 (Mvgnu/glyclact), a genome-scale metabolic model of an organism or community that the file does not name: 5 reactions and 1 gene.
The model file names no subsystems; reactions are grouped by the subsystem or pathway that their identifiers have in BiGG, VMH, KEGG or MetaCyc, so a group may be only a fragment of its pathway.

reaction | equation | compartment | EC | gene rule | PMID
Adenylate kinase (d form) | DAMP + DATP <-> 2 DADP | cytosol | - | - | -
ADPglucose diphosphatase | ADPglucose + H2O -> AMP + D-Glucose 1-phosphate + 2 H+ | cytosol | 3.6.1.13, 3.6.1.21, 3.6.1.9 | - | -
Adenylate kinase | CMP + CTP <-> 2 CDP | cytosol | - | - | -
Nucleoside-diphosphate kinase (ATP dIDP) | ATP + DIDP; 2'-deoxyinosine-5'-diphosphate(3-) <-> ADP + DITP(4-) | cytosol | 2.7.4.6 | - | -
Sulfate adenylyltransferase | ATP + H+ + Sulfate -> Adenosine 5'-phosphosulfate + Diphosphate | cytosol | 2.7.7.4 | IMMFLOJA_00210 | -

Subsystem: Nucleotides